Citrate cycle (TCA cycle) in an organism or community that the file does not name
Subsystem of modelseed (mishakula-group/BioEMMA_article), a genome-scale metabolic model of an organism or community that the file does not name. It holds 11 reactions and 14 genes.
The model file names no subsystems; reactions are grouped by the subsystem or pathway that their identifiers have in BiGG, VMH, KEGG or MetaCyc, so a group may be only a fragment of its pathway.

1. (S)-malate:NAD+ oxidoreductase (rxn00248_c0), EC 1.1.1.299, 1.1.1.37
   NAD + L-Malate <=> NADH + Oxaloacetate + H+  (cytosol)
   Genes: BJKHBEAE_03442

2. acetyl-CoA:oxaloacetate C-acetyltransferase (thioester-hydrolysing) (rxn00256_c0), EC 2.3.3.1, 2.3.3.16, 2.3.3.3
   H2O + Acetyl-CoA + Oxaloacetate => CoA + H+ + Citrate  (cytosol)
   Genes: BJKHBEAE_03647

3. citrate hydro-lyase (cis-aconitate-forming) (rxn00974_c0), EC 4.2.1.3, 4.2.1.4
   Citrate <=> H2O + cis-Aconitate  (cytosol)
   Genes: BJKHBEAE_00632 or BJKHBEAE_02924 or BJKHBEAE_01609

4. isocitrate hydro-lyase (cis-aconitate-forming) (rxn01388_c0), EC 4.2.1.3
   Isocitrate <=> H2O + cis-Aconitate  (cytosol)
   Genes: BJKHBEAE_00632 or BJKHBEAE_02924 or BJKHBEAE_01609

5. Succinate:CoA ligase (ADP-forming) (rxn00285_c0), EC 6.2.1.5
   ATP + CoA + Succinate => ADP + Phosphate + Succinyl-CoA  (cytosol)
   Genes: BJKHBEAE_03638 and BJKHBEAE_03639

6. succinyl-CoA:enzyme N6-(dihydrolipoyl)lysine S-succinyltransferase (rxn01872_c0), EC 2.3.1.61
   Succinyl-CoA + Dihydrolipoamide <=> CoA + S-Succinyldihydrolipoamide  (cytosol)
   Genes: BJKHBEAE_03640

7. 3-Carboxy-1-hydroxypropyl-ThPP:lipoamde (rxn02376_c0), EC 1.2.4.2
   Lipoamide + 3-Carboxy-1-hydroxypropyl-ThPP <=> TPP + S-Succinyldihydrolipoamide  (cytosol)
   Genes: BJKHBEAE_03641

8. 2-Oxoglutarate:Thiamin diphosphate 2-oxidoreductase(decarboxylating (rxn00441_c0), EC 1.2.4.2
   2-Oxoglutarate + TPP + H+ => CO2 + 3-Carboxy-1-hydroxypropyl-ThPP  (cytosol)
   Genes: BJKHBEAE_03641

9. (S)-malate hydro-lyase (fumarate-forming) (rxn00799_c0), EC 4.2.1.2
   L-Malate <=> H2O + Fumarate  (cytosol)
   Genes: BJKHBEAE_00382 or BJKHBEAE_00381 or BJKHBEAE_01810

10. Isocitrate:NADP+ oxidoreductase (decarboxylating) (rxn01387_c0), EC 1.1.1.42
   NADP + Isocitrate <=> NADPH + H+ + Oxalosuccinate  (cytosol)
   Genes: BJKHBEAE_01432 or BJKHBEAE_01409

11. oxalosuccinate carboxy-lyase (2-oxoglutarate-forming) (rxn00199_c0), EC 1.1.1.42, 4.1.1.-
   H+ + Oxalosuccinate => CO2 + 2-Oxoglutarate  (cytosol)
   Genes: BJKHBEAE_01432 or BJKHBEAE_01409

Genes: BJKHBEAE_01432, BJKHBEAE_01409, BJKHBEAE_03641, BJKHBEAE_03640, BJKHBEAE_03442, BJKHBEAE_03638, BJKHBEAE_03639, BJKHBEAE_00382, BJKHBEAE_00381, BJKHBEAE_01810, BJKHBEAE_00632, BJKHBEAE_02924, BJKHBEAE_01609, BJKHBEAE_03647